ascorbateglutathionecycle in an organism or community that the file does not name
Subsystem of PlantCoreMetabolism v1.3.0 (cropsinsilico/tissue-specific-FBA-models), a genome-scale metabolic model of an organism or community that the file does not name. It holds 7 reactions and 43 genes.

1. RXN-3522:NIL, EC 1.6.5.4
   H+ + NADPH + 2 CPD-318 -> NADP + 2 L-Ascorbate  (plastid)
   Genes: Glyma.11G209100 or Glyma.10G067500

2. RXN-3521:NIL, EC 1.11.1.11
   2 L-Ascorbate + HYDROGEN-PEROXIDE -> 2 CPD-318 + 2 H2O  (plastid)
   Genes: Glyma.U021900 or Glyma.10G072600 or Glyma.12G032300 or Glyma.02G209000 or Glyma.01G164600 or Glyma.04G248300 or Glyma.06G068200 or Glyma.11G080900 or Glyma.15G180400 or Glyma.14G177200 or Glyma.11G107200 or Glyma.12G073100 or Glyma.06G114400 or Glyma.01G164700 or Glyma.11G078400 or Glyma.19G051400 or Glyma.01G162400 or Glyma.19G103900

3. RXN-3523:NIL
   2 CPD-318 -> L-DEHYDRO-ASCORBATE + L-Ascorbate  (plastid)

4. 1.8.5.1-RXN:Glutathione dehydrogenase (ascorbate)
   L-DEHYDRO-ASCORBATE + 2 GSH -> 0.09 OXIDIZED-GLUTATHIONE + L-Ascorbate + 0.09 H+ + 0.91 OXIDIZED-GLUTATHIONE  (plastid)
   Genes: Glyma.20G240300 or Glyma.17G227700 or Glyma.02G263800 or Glyma.14G096700 or Glyma.15G010700 or Glyma.04G051900 or Glyma.03G056300 or Glyma.13G363100 or Glyma.18G040100 or Glyma.08G209900 or Glyma.14G057300 or Glyma.11G216400 or Glyma.07G032600 or Glyma.06G052600 or Glyma.09G280900 or Glyma.10G291100

5. GLUTATHIONE-REDUCT-NADPH-RXN:Glutathione reductase (NADPH), EC 1.8.1.7
   0.09 OXIDIZED-GLUTATHIONE + 0.91 OXIDIZED-GLUTATHIONE + 1.09 H+ + NADPH -> 2 GSH + NADP  (plastid)
   Genes: Glyma.10G032100 or Glyma.05G163500 or Glyma.02G142000 or Glyma.07G250600 or Glyma.02G074200 or Glyma.16G155700 or Glyma.02G141800

6. 1.8.5.1-RXN:Glutathione dehydrogenase (ascorbate)
   L-DEHYDRO-ASCORBATE + 2 GSH -> 0.09 OXIDIZED-GLUTATHIONE + 0.91 OXIDIZED-GLUTATHIONE + L-Ascorbate + 0.09 H+  (mitochondrion)
   Genes: Glyma.20G240300 or Glyma.17G227700 or Glyma.02G263800 or Glyma.14G096700 or Glyma.15G010700 or Glyma.04G051900 or Glyma.03G056300 or Glyma.13G363100 or Glyma.18G040100 or Glyma.08G209900 or Glyma.14G057300 or Glyma.11G216400 or Glyma.07G032600 or Glyma.06G052600 or Glyma.09G280900 or Glyma.10G291100

7. GLUTATHIONE-REDUCT-NADPH-RXN:Glutathione reductase (NADPH), EC 1.8.1.7
   0.09 OXIDIZED-GLUTATHIONE + 0.91 OXIDIZED-GLUTATHIONE + NADPH + 1.09 H+ -> NADP + 2 GSH  (mitochondrion)
   Genes: Glyma.10G032100 or Glyma.05G163500 or Glyma.02G142000 or Glyma.07G250600 or Glyma.02G074200 or Glyma.16G155700 or Glyma.02G141800